Inorganic Ion Transport and Metabolism in Modestobacter italicus
Subsystem of KBase model GCF_000306785.1, a genome-scale metabolic model of Modestobacter italicus. It holds 9 reactions and 18 genes.
The model file names no subsystems; reactions are grouped by the subsystem or pathway that their identifiers have in BiGG, VMH, KEGG or MetaCyc, so a group may be only a fragment of its pathway.

- H+ [extracellular space] + Nitrite [extracellular space] <-> H+ [cytosol] + Nitrite [cytosol]. nitrite transport in via proton symport, reversible, encoded by MODMU_RS15405.
- H2O [cytosol] + ATP [cytosol] + Cd2+ [cytosol] -> ADP [cytosol] + Phosphate [cytosol] + H+ [cytosol] + Cd2+ [extracellular space]. Cadmium-translocating P-type ATPase (EC 3.6.3.3, 3.6.3.46, 3.A.3.-.-), encoded by MODMU_RS05780 and MODMU_RS07880 and MODMU_RS07945 and MODMU_RS06805 and MODMU_RS07810.
- H2O [cytosol] + ATP [cytosol] + Phosphate [extracellular space] <-> ADP [cytosol] + 2 Phosphate [cytosol] + H+ [cytosol]. phosphate-transporting ATPase (EC 3.6.3.27, 3.A.1.7.-, 7.3.2.1), encoded by MODMU_RS23970 and MODMU_RS23955 and MODMU_RS23960 and MODMU_RS23965.
- H2O [cytosol] + ATP [cytosol] + Zn2+ [extracellular space] -> ADP [cytosol] + Phosphate [cytosol] + Zn2+ [cytosol] + H+ [cytosol]. zinc transport via ABC system (EC 3.A.1.15.-, 7.2.2.s), encoded by MODMU_RS11780 and MODMU_RS24710 and MODMU_RS24715.
- H2O [cytosol] + ATP [cytosol] + K+ [extracellular space] -> ADP [cytosol] + Phosphate [cytosol] + H+ [cytosol] + K+ [cytosol]. K(+)-importing ATPase (EC 3.6.3.10, 3.6.3.12, 7.2.2.d), encoded by MODMU_RS06230 or MODMU_RS06225 or MODMU_RS06235.
- H2O [cytosol] + ATP [cytosol] + Sulfate [extracellular space] -> ADP [cytosol] + Phosphate [cytosol] + Sulfate [cytosol] + H+ [cytosol]. sulfate-transporting ATPase (EC 3.6.3.25), encoded by MODMU_RS06160 or MODMU_RS21275.
- H2O [cytosol] + ATP [cytosol] + fe3 [extracellular space] -> ADP [cytosol] + Phosphate [cytosol] + H+ [cytosol] + fe3 [cytosol]. ATP phosphohydrolase (ferric-ion-transporting) (EC 3.6.3.30, 7.2.2.e), no gene assigned.
- H2O [cytosol] + ATP [cytosol] + Hg2+ [cytosol] -> ADP [cytosol] + Phosphate [cytosol] + H+ [cytosol] + Hg2+ [extracellular space]. Mercury (Hg+2) ABC transporter, encoded by MODMU_RS05780 and MODMU_RS07880 and MODMU_RS07945 and MODMU_RS06805 and MODMU_RS07810.
- H2O [cytosol] + ATP [cytosol] + H2S2O3 [extracellular space] -> ADP [cytosol] + Phosphate [cytosol] + H+ [cytosol] + H2S2O3 [cytosol]. thiosulfate transport via ABC system (EC 3.6.3.25, 7.3.2.d), encoded by MODMU_RS21275.